Pathway: Sulfur cycle - Anoxybacillus gonensis
KEGG pathway agn01320
Organism: Anoxybacillus gonensis (Prokaryotes > Bacteria > Bacilli > Anoxybacillus)
Projected from a reference pathway through KEGG orthologs, so not all of it need apply to this organism.
Only part of this genome's gene assignments is listed here.
Class: Pathway map

## Assimilatory sulfate reduction, sulfate => H2S (module M00176, complete in this genome)
1. Sulfate => Adenylyl sulfate. ATP + Sulfate <=> Diphosphate + Adenylyl sulfate (R00529, EC 2.7.7.4). Catalysed by sulfate adenylyltransferase: sat (AFK25_01735).
2. Adenylyl sulfate => 3'-Phosphoadenylyl sulfate. ATP + Adenylyl sulfate <=> ADP + 3'-Phosphoadenylyl sulfate (R00509, EC 2.7.1.25). Catalysed by adenylylsulfate kinase: AFK25_01730.
3. 3'-Phosphoadenylyl sulfate => Sulfite. Thioredoxin + 3'-Phosphoadenylyl sulfate <=> Thioredoxin disulfide + Sulfite + Adenosine 3',5'-bisphosphate (R02021, EC 1.8.4.8). Catalysed by phosphoadenosine phosphosulfate reductase: AFK25_01745.
4. Sulfite => Hydrogen sulfide. Hydrogen sulfide + 3 NADP+ + 3 H2O <=> Sulfite + 3 NADPH + 3 H+ (R00858, EC 1.8.1.2). Catalysed by sulfite reductase (NADPH) flavoprotein alpha-component: AFK25_06350; sulfite reductase (NADPH) hemoprotein beta-component: AFK25_06355.

## Further reactions
* Hydrogen sulfide => L-Cysteine. O-Acetyl-L-serine + Hydrogen sulfide <=> L-Cysteine + Acetate (R00897, EC 2.5.1.47). Catalysed by cysteine synthase: AFK25_00390, AFK25_06685.

## Modules complete in this genome
* Cysteine biosynthesis, serine => cysteine (M00021)
* Assimilatory sulfate reduction, sulfate => H2S (M00176)
